Organism: Saccharomyces cerevisiae
Category: Metabolite Pathway / Metabolic

## Reactions and transport
1. Hydrogen Ion + Glycerone phosphate + NADPH => NADP + Glycerol 3-phosphate
2. (2E)-Hexadecenoyl-CoA + Glycerol 3-phosphate => Coenzyme A + 1-palmitoylglycerol 3-phosphate; catalyst: Glycerol-3-phosphate O-acyltransferase (GPT2, SCT1)
3. Palmityl-CoA + 1-palmitoylglycerol 3-phosphate => Coenzyme A + PA(12:0/16:0); catalyst: oleoyl-CoA: lysophosphatidate acyltransferase (LOA1, ALE1, TGL4, SLC1, TGL5)
4. Transport: PA(12:0/16:0) [Mitochondrial Outer Membrane] => PA(12:0/16:0) [Inner Membrane]; transporter: Ups1/Mdm35p heterodimer (UPS1, MDM35)
5. Transport: PA(12:0/16:0) [Endoplasmic Reticulum] => PA(12:0/16:0) [Mitochondrial Outer Membrane]; transporter: ERMES COMPLEX (MMM1, MDM12, MDM10, MDM34)
6. PA(12:0/16:0) + Cytidine triphosphate + Hydrogen Ion => CDP-DG(12:0/16:0) + Pyrophosphate; catalyst: Phosphatidate cytidylyltransferase (CDS1, TAM41); EC 2.7.7.41
7. CDP-DG(12:0/16:0) + Glycerol 3-phosphate => Cytidine monophosphate + PGP(16:0/16:0) + Hydrogen Ion; catalyst: CDP-diacylglycerol--glycerol-3-phosphate 3-phosphatidyltransferase (PGS1); EC 2.7.8.5
8. Water + PGP(16:0/16:0) => PG(16:0/16:0) + Phosphate; catalyst: Phosphatidylglycerophosphatase GEP4, mitochondrial (GEP4); EC 3.1.3.27
9. PG(16:0/16:0) + CDP-DG(22:1(9Z)/22:1(9Z)) => Cytidine monophosphate + Hydrogen Ion + CL(12:0/16:0/22:1(9Z)/22:1(9Z)); catalyst: Cardiolipin synthase (CMP-forming) (CRD1); EC 2.7.8.41
10. CL(12:0/16:0/22:1(9Z)/22:1(9Z)) => CL(12:0/16:0/22:1(9Z)/22:1(9Z)) (the change is not specified)
11. CL(12:0/16:0/22:1(9Z)/22:1(9Z)) => 1-MLCL(0:0/16:0/16:0/16:0); catalyst: lipase Cldp1 (CENPK1137D_3078)
12. 1-MLCL(0:0/16:0/16:0/16:0) => 2-MLCL(16:0/16:0/16:0/0:0)
13. 2-MLCL(16:0/16:0/16:0/0:0) => 2-MLCL(16:0/16:0/16:0/0:0) (the change is not specified)
14. 2-MLCL(16:0/16:0/16:0/0:0) => CL(12:0/16:0/22:1(9Z)/22:1(9Z)); catalyst: transacylase Taz1p (CENPK1137D_1833)

## Proteins
Glycerol-3-phosphate O-acyltransferase 2 (GPT2, P36148); Glycerol-3-phosphate O-acyltransferase 1 (SCT1, P32784); acyl-CoA:lyso-phospholipid acyltransferase (ALE1, Q08548); Probable 1-acyl-sn-glycerol-3-phosphate acyltransferase (SLC1, P33333); Lipase 4 (TGL4, P36165); Lysophosphatidic acid:oleoyl-CoA acyltransferase 1 (LOA1, Q06508); Lipase 5 (TGL5, Q12043); CDP-diacylglycerol--glycerol-3-phosphate 3-phosphatidyltransferase (PGS1, P25578); Phosphatidate cytidylyltransferase, mitochondrial (TAM41, P53230); Phosphatidylglycerophosphatase GEP4, mitochondrial (GEP4, P38812); Protein UPS1, mitochondrial (UPS1, Q05776); Mitochondrial distribution and morphology protein 34 (MDM34, P53083); Phosphatidate cytidylyltransferase (CDS1, P38221); Mitochondrial distribution and morphology protein 35 (MDM35, O60200); Maintenance of mitochondrial morphology protein 1 (MMM1, P41800); Mitochondrial distribution and morphology protein 10 (MDM10, P18409); Mitochondrial distribution and morphology protein 12 (MDM12, Q92328); Cardiolipin synthase (CMP-forming) (CRD1, Q07560); lipase Cldp1 (CENPK1137D_3078, N1P9W4); transacylase Taz1p (CENPK1137D_1833, N1NWI7)

## Metabolites
(2E)-Hexadecenoyl-CoA; 1-MLCL(0:0/16:0/16:0/16:0); 1-palmitoylglycerol 3-phosphate; 2-MLCL(16:0/16:0/16:0/0:0); CDP-DG(12:0/16:0); CDP-DG(22:1(9Z)/22:1(9Z)); CL(12:0/16:0/22:1(9Z)/22:1(9Z)); Coenzyme A; Cytidine monophosphate; Cytidine triphosphate; Glycerol 3-phosphate; Glycerone phosphate; Hydrogen Ion; NADP; NADPH; PA(12:0/16:0); PG(16:0/16:0); PGP(16:0/16:0); Palmityl-CoA; Phosphate; Pyrophosphate; Water

## Summary
The biosynthesis of cardiolipin (CL) begins in the endoplasmic reticulum. Glycerone phosphate interacts with an NADPH resulting in the release of NADP and glycerol 3-phosphate. Glycerol 3-phosphate reacts with glycerol-3-phosphate O-acyltransferase resulting in the release of 1-acyl-sn-glycerol 3-phosphate (lysophosphatidic acid or LysoPA). The resulting compound reacts with an acyl-CoA via lysophosphatidate acyltransferase, resulting in the release of a phosphatidic acid (PA or 1,2-diacyl-sn-glycerol 3-phosphate). Phosphatidic acid is transported to the mitochondrial outer membrane. Once in, it gets transported into the mitochondrial inner membrane. The phosphatidic acid reacts with cytidine triphosphate through a phosphatidate cytidyltransferase resulting in the release of a CDP-diacylglycerol (CDP-DG). The resulting compound reacts with a glycerol 3-phosphate through a CDP-diacylglycerol-glycerol-3-phosphate 3-phosphatidyltransferase resulting in the release of cytidine monophosphate and phosphatidylglycerophosphate (PGP). PGP reacts with phosphatidylglycerophosphatase GEP4 resulting in the release of phosphatidylglycerol (PG). PG reacts with a CDP-DG through a cardiolipin synthase resulting in the release of CL and cytidine monophosphate. Cardiolipin remodelling begins with the removal of an acyl chain to form 1-monolysocardiolipin (1-MLCL) via the lipase Cld1p. This is followed by the enzyme Taz1p transferring an acyl chain from a phospholipid (e.g. phosphatidylcholine) to reform cardiolipin.

## References
PMID 8196651, PMID 7961476, PMID 15210723, PMID 7476212, PMID 8789261, PMID 9169874, PMID 11544256, PMID 8196765, PMID 24374639, PMID 7608137, PMID 1332308, PMID 8972579, PMID 8203164

Pathway: Cardiolipin Biosynthesis CL(12:0/16:0/22:1(9Z)/22:1(9Z)) (SMP0006489, PW007287)